Lactobacillus delbrueckii subsp. lactis DSM 20072 strain DSM 20072 (Tjmoutinho/Lactobacillus): Sphingolipid metabolism
Organism: Lactobacillus delbrueckii subsp. lactis DSM 20072
3 reactions and 2 genes.
The model file names no subsystems; reactions are grouped by the subsystem or pathway that their identifiers have in BiGG, VMH, KEGG or MetaCyc, so a group may be only a fragment of its pathway.

- H2O + LacCer <=> Galactose + Glucocerebroside in the cytosol. beta-D-Galactosyl-1,4-beta-D-glucosylceramide galactohydrolase (EC 3.2.1.23), encoded by 888027_._7_._peg_._752.
- H2O + LacCer <=> beta D-Galactose + Glucocerebroside in the cytosol. beta-D-Galactosyl-1,4-beta-D-glucosylceramide galactohydrolase (EC 3.2.1.23), encoded by 888027_._7_._peg_._752.
- H2O + Sphingomyelin <=> H+ + Ceramide + Phosphocholine in the cytosol. Sphingomyelin cholinephosphohydrolase (EC 3.1.4.12), encoded by 888027_._7_._peg_._1081.

Genes: 888027_._7_._peg_._752, 888027_._7_._peg_._1081